# Cardiolipin Biosynthesis CL(12:0/14:0/14:1(9Z)/28:1(9Z)) (PW006165)

Organism: Saccharomyces cerevisiae S288C
Source: YMDB

## Proteins
Probable 1-acyl-sn-glycerol-3-phosphate acyltransferase (SLC1, YDL052C, P33333); Glycerol-3-phosphate O-acyltransferase 1 (GPT1, YBL011W, P32784); Glycerol-3-phosphate O-acyltransferase 2 (GPT2, YKR067W, P36148); Lysophospholipid acyltransferase (ALE1, YOR175C, Q08548); CDP-diacylglycerol--glycerol-3-phosphate 3-phosphatidyltransferase (PGS1, YCL004W, P25578); Phosphatidate cytidylyltransferase (CDS1, YBR029C, P38221); Cardiolipin synthase (CRD1, YDL142C, Q07560); Lipase 5 (TGL5, YOR081C, Q12043); Lipase 4 (TGL4, YKR089C, P36165); Phosphatidylglycerophosphatase GEP4, mitochondrial (GEP4, YHR100C, P38812); Taz1p (N1NWI7); Cld1p (N1P9W4); Mitochondrial distribution and morphology protein 35 (MDM35, YKL053C-A, O60200); Mitochondrial distribution and morphology protein 10 (MDM10, YAL010C, P18409); Maintenance of mitochondrial morphology protein 1 (MMM1, YLL006W, P41800); Mitochondrial distribution and morphology protein 34 (MDM34, YGL219C, P53083); Phosphatidate cytidylyltransferase, mitochondrial (TAM41, YGR046W, P53230); Protein UPS1, mitochondrial (UPS1, YLR193C, Q05776); Lysophosphatidic acid:oleoyl-CoA acyltransferase 1 (LOA1, YPR139C, Q06508); Mitochondrial distribution and morphology protein 12 (MDM12, YOL009C, Q92328)

## Metabolites
Coenzyme A; Glycerol 3-phosphate; Pyrophosphate; LPA(16:0/0:0); Cytidine triphosphate; Palmityl-CoA; Dihydroxyacetone phosphate; Cytidine monophosphate; NADPH; NADP; hexadec-2-enoyl-CoA; palmitoyl-CoA; hydron; water; phosphate; PA(16:0/16:1(9Z)); CL(12:0/14:0/14:1(9Z)/28:1(9Z)); 1-MLCL(0:0/12:0/14:0/14:1(9Z)); 2-MLCL(12:0/14:0/14:1(9Z)/0:0); CDP-DG(12:0/14:0); CDP-DG(14:1(9Z)/28:1(9Z)); PA(12:0/14:0); PGP(16:0/16:0); PG(16:0/16:0); Glycerone phosphate

## Reactions of these enzymes among the pathway's metabolites
1. PA(12:0/14:0) + Hydrogen Ion + Cytidine triphosphate => Pyrophosphate + CDP-DG(12:0/14:0); enzyme: Phosphatidate cytidylyltransferase (CDS1), Phosphatidate cytidylyltransferase, mitochondrial (TAM41)
2. CDP-DG(12:0/14:0) + Glycerol 3-phosphate => PGP(16:0/16:0) + Hydrogen Ion + Cytidine monophosphate; enzyme: CDP-diacylglycerol--glycerol-3-phosphate 3-phosphatidyltransferase (PGS1)
3. PGP(16:0/16:0) + water => phosphate + PG(16:0/16:0); enzyme: Phosphatidylglycerophosphatase GEP4, mitochondrial (GEP4)
4. PG(16:0/16:0) + CDP-DG(14:1(9Z)/28:1(9Z)) => Cytidine monophosphate + Hydrogen Ion + CL(12:0/14:0/14:1(9Z)/28:1(9Z)); enzyme: Cardiolipin synthase (CRD1)
5. CL(12:0/14:0/14:1(9Z)/28:1(9Z)) => 1-MLCL(0:0/12:0/14:0/14:1(9Z)); enzyme: Cld1p (N1P9W4)
6. 2-MLCL(12:0/14:0/14:1(9Z)/0:0) => CL(12:0/14:0/14:1(9Z)/28:1(9Z)); enzyme: Taz1p (N1NWI7)